One subsystem of AGORA2 Salmonella enterica subsp enterica serovar Montevideo str 414877, a genome-scale metabolic model of Salmonella enterica subsp enterica serovar Montevideo str 414877, version 2.01: 49 reactions and 41 genes.

1. alcophosphamide:NAD+ oxidoreductase
   Aldophosphamide + proton + Nicotinamide adenine dinucleotide - reduced ⇌ Alcophosphamide + Nicotinamide adenine dinucleotide  (cytosol)
   Genes: SEEM877_RS38200 or WP_000864935.1 or SEEM877_RS34785 or WP_000152572.1 or SEEM877_RS39100

2. 2-carboxybenzaldehyde dehydrogenase
   Water + Nicotinamide adenine dinucleotide + o-Formylbenzoic acid ⇌ 2 proton + Nicotinamide adenine dinucleotide - reduced + Phthalate  (cytosol)
   Genes: SEEM877_RS26010 or WP_000799940.1 or WP_001289142.1

3. 2-Hydroxy-6-oxo-6-(2-carboxyphenyl)-hexa-2,4-dienoate hydrolase
   2-Hydroxy-6-oxo-6-(2-carboxyphenyl)-hexa-2,4-dienoate + Water ⇌ proton + 2-Oxopent-4-enoate + Phthalate  (cytosol)
   Genes: SEEM877_RS30780

4. 2-Hydroxy-6-oxo-(2-aminophenyl)-hexa-2,4-dienoate benzoylhydrolase
   2-Hydroxy-6-oxo-(2-aminophenyl)-hexa-2,4-dienoate + Water ⇌ anthranilate + proton + 2-Oxopent-4-enoate  (cytosol)
   Genes: SEEM877_RS30780

5. 2-Hydroxy-6-oxo-octa-2,4-dienoate acylhydrolase
   2-Hydroxy-6-oxo-octa-2,4-dienoate + Water ⇌ proton + 2-Oxopent-4-enoate + Propionate  (cytosol)
   Genes: SEEM877_RS30780

6. 2-chloro-2,5-dihydro-5-oxofuran-2-acetate lyase
   proton + 2,3,5-Trichloro-cis,cis-muconate ⇌ Hydrochloric Acid + 2,5-Dichloro-carboxymethylenebut-2-en-4-olide  (cytosol)
   Genes: WP_001129708.1

7. 3-Chloro-cis,cis-muconate cycloisomerisation
   3-Chloro-cis,cis-muconate + proton ⇌ Hydrochloric Acid + 4-Carboxymethylenebut-2-en-4-olide  (cytosol)
   Genes: WP_001129708.1

8. 2,5-Dichloro-cis,cis-muconate synthase
   Hydrochloric Acid + trans-2-Chlorodienelactone ⇌ 2,5-Dichloro-cis,cis-muconate + proton  (cytosol)
   Genes: WP_001129708.1

9. Dichloromethane chloride-lyase (chloride-hydrolysing)
   Dichloromethane + Water ⇌ 2 Hydrochloric Acid + formaldehyde  (cytosol)
   Genes: WP_000281719.1 or SEEM877_RS42025 or SEEM877_RS31895

10. formaldehyde:NAD+ oxidoreductase (mycothiol-formylating)
   formaldehyde + Mycothiol + Nicotinamide adenine dinucleotide ⇌ proton + Nicotinamide adenine dinucleotide - reduced + S-Formylmycothiol  (cytosol)
   Genes: SEEM877_RS26010 or WP_000799940.1 or WP_001289142.1

11. Cyclohexylamine:oxygen oxidoreductase (deaminating)
   Cyclohexylamine + Water + O2 → Cyclohexanone + Hydrogen peroxide + Ammonium  (cytosol)
   Genes: SEEM877_RS30930 or WP_000989187.1

12. cyclohexane-1,2-dione acylhydrolase (decyclizing)
   6-Oxohexanoate + proton ⇌ Cyclohexan-1,2-dione + Water  (cytosol)
   Genes: SEEM877_RS41375

13. cis-2-Chloro-4-carboxymethylenebut-2-en-1,4-olide cis-trans-isomerase
   cis-2-Chlorodienelactone ⇌ trans-2-Chlorodienelactone  (cytosol)
   Genes: WP_000781193.1 or SEEM877_RS41370

14. cis-3-Chloro-2-propene-1-ol:NAD+ oxidoreductase
   cis-3-Chloro-2-propene-1-ol + Nicotinamide adenine dinucleotide ⇌ cis-3-Chloroallyl aldehyde + proton + Nicotinamide adenine dinucleotide - reduced  (cytosol)
   Genes: WP_000152572.1 or SEEM877_RS39100 or SEEM877_RS38200 or SEEM877_RS34785 or WP_000864935.1

15. Cephalosporin-C acetylhdrolase
   Cephalosporin C + Water ⇌ Acetate + Deacetylcephalosporin C + proton  (cytosol)
   Genes: WP_000213956.1

16. Malonyl-CoA:3,4-dichloroaniline N-malonyltransferase
   3,4-Dichloroaniline + Malonyl-CoA ⇌ N-(3,4-Dichlorophenyl)-malonamate + Coenzyme A  (cytosol)
   Genes: SEEM877_RS38270 or WP_000200332.1

17. 5,6-dihydro-5-fluorouracil amidohydrolase
   5,6-Dihydro-5-fluorouracil + Water ⇌ alpha-Fluoro-beta-ureidopropionic acid + proton  (cytosol)
   Genes: SEEM877_RS31490

18. 5-deoxy-5-fluorocytidine aminohydrolase
   5-Deoxy-5-fluorocytidine + Water + proton ⇌ 5-Deoxy-5-fluorouridine + Ammonium  (cytosol)
   Genes: SEEM877_RS43335

19. ATP:5-fluorodeoxyuridine 5-phosphotransferase
   5-Fluorodeoxyuridine + ATP ⇌ 5-Fluorodeoxyuridine monophosphate + ADP  (cytosol)
   Genes: WP_001173661.1

20. fluoroacetaldehyde:L-threonine aldehydetransferase
   Fluoroacetaldehyde + L-threonine ⇌ 4-Fluoro-L-threonine + Acetaldehyde  (cytosol)
   Genes: WP_000588965.1

21. 5-fluoromuconolactone lyase (decyclizing)
   2-Fluoro-cis,cis-muconate + proton ⇌ 5-Fluoromuconolactone  (cytosol)
   Genes: WP_001129708.1

22. ATP:5-fluorouridine 5-phosphotransferase
   5-Fluorouridine + ATP ⇌ 5-Fluorouridine monophosphate + ADP  (cytosol)
   Genes: WP_000806776.1 or SEEM877_RS33025

23. 5-fluorouridine monophosphate:diphosphate phospho-alpha-D-ribosyl-transferase
   5-Fluorouracil + proton + 5-Phospho-alpha-D-ribose 1-diphosphate ⇌ 5-Fluorouridine monophosphate + Diphosphate  (cytosol)
   Genes: SEEM877_RS28020 or WP_000334205.1

24. ATP:guanidinoethyyl-methyl-phosphate phosphotransferase
   ATP + Guanidinoethyl methyl phosphate ⇌ ADP + proton + N-Phosphoguanidinoethyl methyl phosphate  (cytosol)
   Genes: SEEM877_RS31375 or WP_000529555.1

25. 3-hydroxybenzaldehyde:NADP+ oxidoreductase
   3-Hydroxybenzaldehyde + Water + Nicotinamide adenine dinucleotide phosphate ⇌ 3-Hydroxybenzoate + 2 proton + Nicotinamide adenine dinucleotide phosphate - reduced  (cytosol)
   Genes: WP_000218344.1

26. Trichloroethanol:NAD+ Oxidoreductase, EC 1.1.1.1
   Chloral Hydrate + proton + Nicotinamide adenine dinucleotide - reduced → Trichloroethanol + Water + Nicotinamide adenine dinucleotide  (cytosol)
   Genes: SEEM877_RS39100 or WP_000152572.1 or WP_000864935.1 or SEEM877_RS34785 or SEEM877_RS38200

27. 4-Hydroxymethylsalicylaldehyde: NAD+ Oxidoreductase
   2-Hydroxy-4-hydroxymethyl-benzaldehyde + Water + Nicotinamide adenine dinucleotide ⇌ 4-Hydroxymethylsalicylate + 2 proton + Nicotinamide adenine dinucleotide - reduced  (cytosol)
   Genes: WP_001289142.1 or WP_000799940.1 or SEEM877_RS26010

28. 1-Hydroxy-2-naphthaldehyde: NAD+ Oxidoreductase
   1-Hydroxy-2-naphthaldehyde + Water + Nicotinamide adenine dinucleotide ⇌ 1-Hydroxy-2-naphthoate + 2 proton + Nicotinamide adenine dinucleotide - reduced  (cytosol)
   Genes: SEEM877_RS26010 or WP_000799940.1 or WP_001289142.1

29. 2-hydroxy-6-oxocyclohexane-1-carbonyl-CoA hydrolase (decyclizing)
   6-Oxo-2-hydroxycyclohexane-1-carboxyl-CoA + Water ⇌ 3-Hydroxypimelyl-CoA + proton  (cytosol)
   Genes: SEEM877_RS41460 or WP_000425498.1

30. 6-oxocyclohex-1-ene-1-carbonyl-CoA hydrolase (decyclizing)
   6-Ketoxycyclohex-1-ene-1-carboxyl-CoA + 2 Water ⇌ 3-Hydroxypimelyl-CoA + proton  (cytosol)
   Genes: SEEM877_RS30780

31. 4-hydroxy-5-phenyltetrahydro-1,3-oxazin-2-one:NAD+ oxidoreductase
   4-Hydroxy-5-phenyltetrahydro-1,3-oxazin-2-one + Nicotinamide adenine dinucleotide ⇌ 5-Phenyl-1,3-oxazinane-2,4-dione + proton + Nicotinamide adenine dinucleotide - reduced  (cytosol)
   Genes: SEEM877_RS39100 or WP_000152572.1 or SEEM877_RS38200 or SEEM877_RS34785 or WP_000864935.1

32. 3-Isopropylbut-3-enoyl-CoA thioesterase
   3-Isopropylbut-3-enoyl-CoA + Water ⇌ 3-Isopropylbut-3-enoic acid + Coenzyme A + 2 proton  (cytosol)
   Genes: WP_000425498.1 or SEEM877_RS41460

33. 4-Isopropenyl-2-oxy-cyclohexanecarboxyl-CoA Hydrolase
   4-Isopropenyl-2-ketocyclohexane-1-carboxyl-CoA + Water ⇌ 3-Isopropenylpimelyl-CoA + proton  (cytosol)
   Genes: SEEM877_RS30780

34. 2-Ketocyclohexane-1-carboxyl-CoA Hydrolase
   2-Oxocyclohexane-1-carbonyl-CoA + Water ⇌ 2 proton + Pimeloyl-CoA  (cytosol)
   Genes: SEEM877_RS41460 or WP_000425498.1

35. p-Methylbenzaldehyde:NADP+ oxidoreductase
   Water + Nicotinamide adenine dinucleotide phosphate + p-Formyltoluene ⇌ 2 proton + Nicotinamide adenine dinucleotide phosphate - reduced + Toluate  (cytosol)
   Genes: WP_000218344.1

36. ATP:5-methyldeoxycytidine-5-phosphate phosphotransferase
   ATP + Deoxy-5-methylcytidylate ⇌ 5-Methyldeoxycytidine diphosphate + ADP  (cytosol)
   Genes: WP_000224567.1

37. 3-Methylsalicylaldehyde: NAD+ Oxidoreductase
   Water + 2-Hydroxy-3-methylbenzaldehyde + Nicotinamide adenine dinucleotide ⇌ 3-Methylsalicylate + 2 proton + Nicotinamide adenine dinucleotide - reduced  (cytosol)
   Genes: WP_001289142.1 or SEEM877_RS26010 or WP_000799940.1

38. 1-Naphthaldehyde: NAD+ Oxidoreductase
   1-Naphthaldehyde + Water + Nicotinamide adenine dinucleotide ⇌ alpha-Naphthoic acid + 2 proton + Nicotinamide adenine dinucleotide - reduced  (cytosol)
   Genes: WP_001289142.1 or WP_000799940.1 or SEEM877_RS26010

39. 2-Naphthaldehyde: NAD+ Oxidoreductase
   2-Naphthaldehyde + Water + Nicotinamide adenine dinucleotide ⇌ beta-Naphthoic acid + 2 proton + Nicotinamide adenine dinucleotide - reduced  (cytosol)
   Genes: WP_000799940.1 or SEEM877_RS26010 or WP_001289142.1

40. 6-Oxo-2-hydroxy-7-(4-chlorophenyl)-3,8,8-trichloroocta-2E,4E,7E-trienoate hydrolase
   6-Oxo-2-hydroxy-7-(4-chlorophenyl)-3,8,8-trichloroocta-2E,4E,7E- trienoate + Water ⇌ 2-(4-Chlorophenyl)-3,3-dichloropropenoate + proton + 2-Hydroxy-3-chloropenta-2,4-dienoate  (cytosol)
   Genes: SEEM877_RS30780

41. Penicillin hydrolase
   Water + Penicillin ⇌ proton + Penicilloic acid  (cytosol)
   Genes: SEEM877_RS31490

42. Penicillin G Hydrolase
   Water + Penicillin G → Benzylpenicilloic acid + proton  (cytosol)
   Genes: SEEM877_RS31490

43. Paraoxon Hydrolase
   Water + Paraoxon ⇌ 4-nitrophenolate + Diethylphosphoric acid + proton  (cytosol)
   Genes: WP_001530701.1 or SEEM877_RS43770

44. Parathion Hydrolase
   Water + Parathion ⇌ 4-nitrophenolate + Diethylthiophosphoric acid + proton  (cytosol)
   Genes: WP_001530701.1 or SEEM877_RS43770

45. 2-phenyl-1,3-propanediol monocarbamate:NAD+ oxidoreductase
   2-Phenyl-1,3-propanediol monocarbamate + Nicotinamide adenine dinucleotide ⇌ 3-Carbamoyl-2-phenylpropionaldehyde + proton + Nicotinamide adenine dinucleotide - reduced  (cytosol)
   Genes: SEEM877_RS34785 or WP_000864935.1 or SEEM877_RS38200 or SEEM877_RS39100 or WP_000152572.1

46. Styrene-oxide isomerase
   Styrene oxide ⇌ phenylacetaldehyde  (cytosol)
   Genes: WP_000558994.1

47. trans-3-Chloro-2-propene-1-ol:NAD+ oxidoreductase
   Nicotinamide adenine dinucleotide + trans-3-Chloro-2-propene-1-ol ⇌ proton + Nicotinamide adenine dinucleotide - reduced + trans-3-Chloroallyl aldehyde  (cytosol)
   Genes: WP_000864935.1 or SEEM877_RS34785 or SEEM877_RS38200 or SEEM877_RS39100 or WP_000152572.1

48. 6-thioinosine 5-monophosphate:NAD+ oxidoreductase
   6-Thioinosine 5-monophosphate + Water + Nicotinamide adenine dinucleotide ⇌ 6-Thioxanthine 5-monophosphate + proton + Nicotinamide adenine dinucleotide - reduced  (cytosol)
   Genes: WP_001543404.1

49. ATP:viomycin O-phosphotransferase
   ATP + Viomycin ⇌ ADP + proton + O-Phosphoviomycin  (cytosol)
   Genes: WP_000002900.1 or SEEM877_RS33550

Subsystem: Xenobiotics metabolism